AGORA2 Escherichia coli KTE222: Propanoate metabolism
Organism: Escherichia coli KTE222
17 reactions and 34 genes.

1. 2-Hydroxybutyrate:NAD+ Oxidoreductase (2HBO), EC 1.1.1.27
   2-Hydroxybutyrate + NAD+ <-> 2-Oxobutanoate + H+ + NADH  (cytosol)
   Genes: A17I_RS17410
   Rhea 36374; KEGG R01000; MetaNetX MNXR94796

2. 2-Oxobutanoate formate lyase (OBTFL), EC 2.3.1.54
   2-Oxobutanoate + CoA -> Formate + Propanoyl-CoA  (cytosol)
   Genes: (A17I_RS09280 or A17I_RS08880 or A17I_RS15690 or A17I_RS25510 or A17I_RS19775) or A17I_RS19775
   MetaNetX MNXR3938

3. 2-Methylcitrate Synthase (MCITS), EC 2.3.3.5
   H2O + Oxaloacetate + Propanoyl-CoA -> 2-methylcitrate(3-) + CoA + H+  (cytosol)
   Genes: (A17I_RS11735 or WP_001285909.1) or A17I_RS15395
   Rhea 23783; KEGG R00931; MetaNetX MNXR101417

4. 2-methylcitrate dehydratase (MCITD), EC 4.2.1.79
   2-methylcitrate(3-) -> (Z)-but-2-ene-1,2,3-tricarboxylate + H2O  (cytosol)
   Genes: WP_001275861.1 or A17I_RS11730
   MetaNetX MNXR33677

5. 2-methylisocitrate dehydratase (MICITD), EC 4.2.1.99
   (Z)-but-2-ene-1,2,3-tricarboxylate + H2O -> (2S,3R)-3-hydroxybutane-1,2,3-tricarboxylate  (cytosol)

6. methylisocitrate lyase (MCITL2), EC 4.1.3.30
   (2S,3R)-3-hydroxybutane-1,2,3-tricarboxylate <-> Pyruvate + Succinate  (cytosol)
   Genes: WP_000052202.1 or A17I_RS11740
   MetaNetX MNXR3442

7. Malonyl CoA pyruvate carboxytransferase (MALCOAPYRCT)
   Malonyl-CoA + Pyruvate <-> Acetyl-CoA + Oxaloacetate  (cytosol)
   Genes: A17I_RS14160
   MetaNetX MNXR14578

8. S 2 Methyl 3 oxopropanoyl CoA pyruvate carboxyltransferase (PYRCT)
   (S)-methylmalonyl-CoA(5-) + Pyruvate <-> Oxaloacetate + Propanoyl-CoA  (cytosol)
   Genes: A17I_RS14160
   MetaNetX MNXR84576

9. Propanoyl-CoA:acetyl-CoA C-acyltransferase (PPCOACAT)
   choloyl-CoA(4-) + Propanoyl-CoA <-> 3alpha,7alpha,12alpha-trihydroxy-24-oxo-5beta-cholestan-26-oyl-CoA(4-) + CoA  (cytosol)
   Genes: WP_001361018.1 or A17I_RS11690

10. Phosphate acetyltransferase (PTA2), EC 2.3.1.8
   phosphate + Propanoyl-CoA -> CoA + Propanoyl phosphate  (cytosol)
   Genes: A17I_RS01755 or WP_000086722.1 or WP_000582978.1
   MetaNetX MNXR4501

11. Propionate kinase (PPAKr), EC 2.7.2.1
   ADP + Propanoyl phosphate <-> ATP + Propionate  (cytosol)
   Genes: (A17I_RS19770 or A17I_RS01760 or WP_000095707.1) or A17I_RS19770 or A17I_RS19770
   MetaNetX MNXR4375

12. Acetate Coenzyme A Ligase (ADP-Forming) (ACCOAL), EC 6.2.1.13
   ATP + CoA + Propionate -> ADP + phosphate + Propanoyl-CoA  (cytosol)
   Genes: A17I_RS11725 and (A17I_RS15070 or WP_000078239.1)
   MetaNetX MNXR95221

13. Acetyl Coenzyme A Synthase (Propionate) (ACS2), EC 6.2.1.17
   ATP + CoA + Propionate -> AMP + Propanoyl-CoA + Diphosphate  (cytosol)
   Genes: A17I_RS11725
   MetaNetX MNXR95222

14. 3-Hydroxypropionate Dehydrogenase (3HPPD), EC 1.1.1.59
   3-hydroxypropionate + NAD+ <-> H+ + 3-oxopropanoate + NADH  (cytosol)
   Genes: A17I_RS06280
   MetaNetX MNXR161

15. 3-Oxopropanoate:NADP+ oxidoreductase (decarboxylating, CoA-acetylating) (MMSAD5)
   CoA + 3-oxopropanoate + NADP+ <-> H+ + Malonyl-CoA + NADPH  (cytosol)
   Genes: WP_000799956.1 or A17I_RS18245 or WP_001289162.1
   MetaNetX MNXR8994

16. Acetoacetyl Coenzyme A:Acetate Coa-Transferase (AACOAT), EC 6.2.1.16
   Acetoacetate + ATP + CoA -> Acetoacetyl-CoA + AMP + Diphosphate  (cytosol)
   Genes: (A17I_RS04285 or A17I_RS20480 or WP_001295492.1) and unknown gene
   Rhea 16120; KEGG R01357; MetaNetX MNXR95136

17. Methylmalonyl-CoA mutase (MMM2r), EC 5.4.99.2
   Succinyl-CoA <-> (R)-methylmalonyl-CoA(5-)  (cytosol)
   Genes: WP_001774986.1 or A17I_RS20870
   MetaNetX MNXR3604

Genes: A17I_RS17410, A17I_RS06280, A17I_RS04285, A17I_RS20480, WP_001295492.1, A17I_RS11725, A17I_RS15070, WP_000078239.1, A17I_RS14160, WP_001275861.1, A17I_RS11730, WP_000052202.1, A17I_RS11740, A17I_RS11735, WP_001285909.1, A17I_RS15395, WP_001774986.1, A17I_RS20870, WP_000799956.1, A17I_RS18245, WP_001289162.1, A17I_RS09280, A17I_RS08880, A17I_RS15690, A17I_RS25510, A17I_RS19775, A17I_RS19770, A17I_RS01760, WP_000095707.1, WP_001361018.1, A17I_RS11690, A17I_RS01755, WP_000086722.1, WP_000582978.1